One subsystem of KBase model GCF_000092585.1, a genome-scale metabolic model of Mycoplasmoides gallisepticum str. R(low): 4 reactions.
The model file names no subsystems; reactions are grouped by the subsystem or pathway that their identifiers have in BiGG, VMH, KEGG or MetaCyc, so a group may be only a fragment of its pathway.

- NADH + Acetate + 2 H+ + 4-Hydroxybenzoate -> 2 H2O + NAD + 4-Coumarate in the cytosol. rxn00970, no gene assigned.
- NH3 + (E)-Cinnamate -> L-Phenylalanine in the cytosol. L-phenylalanine ammonia-lyase (trans-cinnamate-forming) (EC 4.3.1.24, 4.3.1.25, 4.3.1.5), no gene assigned.
- Pyruvate + Acetaldehyde -> 4-Hydroxy-2-oxovalerate in the cytosol. 4-hydroxy-2-oxopentanoate pyruvate-lyase (acetaldehyde-forming) (EC 4.1.3.39), no gene assigned.
- 4-Hydroxy-2-oxovalerate -> H2O + Oxopent-4-enoate in the cytosol. 2-oxopent-4-enoate hydratase (EC 4.2.1.80), no gene assigned.

Subsystem: Phenylalanine metabolism